Pathway: Metabolic pathways - Synechocystis sp. PCC 6803 GT-S (part 4 of 7)
KEGG pathway syy01100
Organism: Synechocystis sp. PCC 6803 GT-S (Prokaryotes > Bacteria > Cyanobacteriota > Synechocystis)
The steps and any description are KEGG's general ones. This genome's genes are matched to them by orthology.

[Phylloquinone biosynthesis, chorismate (+ phytyl-PP) => phylloquinol (module M00932, partly present)]
9) 2-Carboxy-1,4-naphthoquinone + Phytyl diphosphate <=> 2-Phytyl-1,4-naphthoquinone. Phytyl diphosphate + 2-Carboxy-1,4-naphthoquinone <=> 2-Phytyl-1,4-naphthoquinone + Diphosphate + CO2 (R12255, EC 2.5.1.130). Catalysed by 2-carboxy-1,4-naphthoquinone phytyltransferase: menA (SYNGTS_1454).
10) 2-Phytyl-1,4-naphthoquinone <=> Demethylphylloquinol. 2-Phytyl-1,4-naphthoquinone + NADPH + H+ <=> Demethylphylloquinol + NADP+ (R11061, EC 1.6.5.12). Catalysed by demethylphylloquinone reductase: ndh (SYNGTS_1207).
11) Demethylphylloquinol <=> Phylloquinol. Demethylphylloquinol + S-Adenosyl-L-methionine <=> Phylloquinol + S-Adenosyl-L-homocysteine (R04994, EC 2.1.1.329). Catalysed by demethylphylloquinol methyltransferase: menG (SYNGTS_0257).

[Cobalamin biosynthesis, aerobic, uroporphyrinogen III => precorrin 2 => cobyrinate a,c-diamide (module M00925, partly present)]
1) Uroporphyrinogen III <=> Precorrin 2. Reaction R03194 (cobA, hemD), as in step 1 of module M00924.
2) Precorrin 2 <=> Precorrin 3A. S-Adenosyl-L-methionine + Precorrin 2 <=> S-Adenosyl-L-homocysteine + Precorrin 3A + H+ (R03948, EC 2.1.1.130). Catalysed by precorrin-2/cobalt-factor-2 C20-methyltransferase: cobI.
3) Precorrin 3A <=> Precorrin 3B. Reaction R05217. No gene is listed for this step.
4) Precorrin 3B <=> Precorrin 4. S-Adenosyl-L-methionine + Precorrin 3B <=> S-Adenosyl-L-homocysteine + Precorrin 4 (R05180, EC 2.1.1.131). Catalysed by cobalt-precorrin 5A hydrolase / cobalt-factor III methyltransferase / precorrin-3B C17-methyltransferase: cbiH.
5) Precorrin 4 <=> Precorrin 5. S-Adenosyl-L-methionine + Precorrin 4 <=> S-Adenosyl-L-homocysteine + Precorrin 5 (R05181, EC 2.1.1.133). Catalysed by precorrin-4/cobalt-precorrin-4 C11-methyltransferase: cbiF.
6) Precorrin 5 <=> Precorrin 6X. Reaction R05219. No gene is listed for this step.
7) Precorrin 6X <=> Precorrin 6Y. Precorrin 6Y + NADP+ <=> Precorrin 6X + NADPH + H+ (R05150, EC 1.3.1.54). Catalysed by precorrin-6A/cobalt-precorrin-6A reductase: cobK.
8) Precorrin 6Y <=> Precorrin 8X. 2 S-Adenosyl-L-methionine + Precorrin 6Y <=> 2 S-Adenosyl-L-homocysteine + Precorrin 8X + CO2 (R05149, EC 2.1.1.132). Catalysed by precorrin-6B C5,15-methyltransferase / cobalt-precorrin-6B C5,C15-methyltransferase: cbiE.
9) Precorrin 8X <=> Hydrogenobyrinate (R05177, EC 5.4.99.61). Catalysed by precorrin-8X/cobalt-precorrin-8 methylmutase: slr1467, cbiC, corR.
10) Hydrogenobyrinate <=> Hydrogenobyrinate a,c diamide. Hydrogenobyrinate + 2 L-Glutamine + 2 ATP + 2 H2O <=> Hydrogenobyrinate a,c diamide + 2 Orthophosphate + 2 L-Glutamate + 2 ADP (R05224, EC 6.3.5.9). Catalysed by cobyrinic acid a,c-diamide synthase: cbiA.
11) Hydrogenobyrinate a,c diamide <=> Cob(II)yrinate a,c diamide. Hydrogenobyrinate a,c diamide + Cobalt ion + ATP + H2O <=> Cob(II)yrinate a,c diamide + Orthophosphate + ADP + H+ (R05227, EC 6.6.1.2). Catalysed by cobaltochelatase CobN: cobN (SYNGTS_0819).

[Riboflavin biosynthesis, plants and bacteria, GTP => riboflavin/FMN/FAD (module M00125, partly present)]
1) GTP <=> 2,5-Diamino-6-(5-phospho-D-ribosylamino)pyrimidin-4(3H)-one. GTP + 4 H2O <=> Formate + 2,5-Diamino-6-(5-phospho-D-ribosylamino)pyrimidin-4(3H)-one + 2 Orthophosphate (R00425, EC 3.5.4.25). Catalysed by 3,4-dihydroxy 2-butanone 4-phosphate synthase / GTP cyclohydrolase II: ribA (SYNGTS_1615).
2) 2,5-Diamino-6-(5-phospho-D-ribosylamino)pyrimidin-4(3H)-one <=> 5-Amino-6-(5'-phosphoribosylamino)uracil. 2,5-Diamino-6-(5-phospho-D-ribosylamino)pyrimidin-4(3H)-one + H2O <=> 5-Amino-6-(5'-phosphoribosylamino)uracil + Ammonia (R03459, EC 3.5.4.26). Catalysed by diaminohydroxyphosphoribosylaminopyrimidine deaminase / 5-amino-6-(5-phosphoribosylamino)uracil reductase: ribG (SYNGTS_2332).
3) 5-Amino-6-(5'-phosphoribosylamino)uracil <=> 5-Amino-6-(5'-phospho-D-ribitylamino)uracil. 5-Amino-6-(5'-phospho-D-ribitylamino)uracil + NADP+ <=> 5-Amino-6-(5'-phosphoribosylamino)uracil + NADPH + H+ (R03458, EC 1.1.1.193). Catalysed by diaminohydroxyphosphoribosylaminopyrimidine deaminase / 5-amino-6-(5-phosphoribosylamino)uracil reductase: ribG.
4) 5-Amino-6-(5'-phospho-D-ribitylamino)uracil <=> 5-Amino-6-(1-D-ribitylamino)uracil. Reaction R07280. No gene is listed for this step.
5) New starting compound: D-Ribulose 5-phosphate <=> L-3,4-Dihydroxybutan-2-one 4-phosphate. D-Ribulose 5-phosphate <=> L-3,4-Dihydroxybutan-2-one 4-phosphate + Formate (R07281, EC 4.1.99.12). Catalysed by 3,4-dihydroxy 2-butanone 4-phosphate synthase / GTP cyclohydrolase II: ribA.
6) 5-Amino-6-(1-D-ribitylamino)uracil + L-3,4-Dihydroxybutan-2-one 4-phosphate <=> 6,7-Dimethyl-8-(D-ribityl)lumazine. 5-Amino-6-(1-D-ribitylamino)uracil + L-3,4-Dihydroxybutan-2-one 4-phosphate <=> 6,7-Dimethyl-8-(D-ribityl)lumazine + 2 H2O + Orthophosphate (R04457, EC 2.5.1.78). Catalysed by 6,7-dimethyl-8-ribityllumazine synthase: ribH (SYNGTS_0993).
7) 6,7-Dimethyl-8-(D-ribityl)lumazine <=> Riboflavin. 2 6,7-Dimethyl-8-(D-ribityl)lumazine <=> Riboflavin + 5-Amino-6-(1-D-ribitylamino)uracil (R00066, EC 2.5.1.9). Catalysed by riboflavin synthase: ribC (SYNGTS_2064).
8) Riboflavin <=> FMN. ATP + Riboflavin <=> ADP + FMN (R00549, EC 2.7.1.26). Catalysed by riboflavin kinase / FMN adenylyltransferase: ribF (SYNGTS_1120).
9) FMN <=> FAD. ATP + FMN <=> Diphosphate + FAD (R00161, EC 2.7.7.2). Catalysed by riboflavin kinase / FMN adenylyltransferase: ribF.

[Pimeloyl-ACP biosynthesis, BioC-BioH pathway, malonyl-ACP => pimeloyl-ACP (module M00572, partly present)]
1) Malonyl-[acyl-carrier protein] <=> Malonyl-[acp] methyl ester. Reaction R09543. No gene is listed for this step.
2) Malonyl-[acp] methyl ester <=> 3-Ketoglutaryl-[acp] methyl ester. Malonyl-[acp] methyl ester + Malonyl-[acyl-carrier protein] <=> 3-Ketoglutaryl-[acp] methyl ester + CO2 + Acyl-carrier protein (R10115, EC 2.3.1.179). Catalysed by 3-oxoacyl-[acyl-carrier-protein] synthase II: fabF.
3) 3-Ketoglutaryl-[acp] methyl ester <=> 3-Hydroxyglutaryl-[acp] methyl ester. 3-Ketoglutaryl-[acp] methyl ester + NADPH + H+ <=> 3-Hydroxyglutaryl-[acp] methyl ester + NADP+ (R10116, EC 1.1.1.100). Catalysed by 3-oxoacyl-[acyl-carrier protein] reductase: fabG.
4) 3-Hydroxyglutaryl-[acp] methyl ester <=> Enoylglutaryl-[acp] methyl ester. 3-Hydroxyglutaryl-[acp] methyl ester <=> Enoylglutaryl-[acp] methyl ester + H2O (R10117, EC 4.2.1.59). Catalysed by 3-hydroxyacyl-[acyl-carrier-protein] dehydratase: fabZ.
5) Enoylglutaryl-[acp] methyl ester <=> Glutaryl-[acp] methyl ester. Enoylglutaryl-[acp] methyl ester + NADPH + H+ <=> Glutaryl-[acp] methyl ester + NADP+ (R10118, EC 1.3.1.10). Catalysed by enoyl-[acyl-carrier protein] reductase I: envM.
6) Glutaryl-[acp] methyl ester <=> 3-Ketopimeloyl-[acp] methyl ester. Glutaryl-[acp] methyl ester + Malonyl-[acyl-carrier protein] <=> 3-Ketopimeloyl-[acp] methyl ester + CO2 + Acyl-carrier protein (R10119, EC 2.3.1.179). Catalysed by 3-oxoacyl-[acyl-carrier-protein] synthase II: fabF.
7) 3-Ketopimeloyl-[acp] methyl ester <=> 3-Hydroxypimeloyl-[acp] methyl ester. 3-Ketopimeloyl-[acp] methyl ester + NADPH + H+ <=> 3-Hydroxypimeloyl-[acp] methyl ester + NADP+ (R10120, EC 1.1.1.100). Catalysed by 3-oxoacyl-[acyl-carrier protein] reductase: fabG.
8) 3-Hydroxypimeloyl-[acp] methyl ester <=> Enoylpimeloyl-[acp] methyl ester. 3-Hydroxypimeloyl-[acp] methyl ester <=> Enoylpimeloyl-[acp] methyl ester + H2O (R10121, EC 4.2.1.59). Catalysed by 3-hydroxyacyl-[acyl-carrier-protein] dehydratase: fabZ.
9) Enoylpimeloyl-[acp] methyl ester <=> Pimeloyl-[acyl-carrier protein] methyl ester. Enoylpimeloyl-[acp] methyl ester + NADPH + H+ <=> Pimeloyl-[acyl-carrier protein] methyl ester + NADP+ (R10122, EC 1.3.1.10). Catalysed by enoyl-[acyl-carrier protein] reductase I: envM.
10) Pimeloyl-[acyl-carrier protein] methyl ester <=> Pimeloyl-[acyl-carrier protein]. Reaction R09725. No gene is listed for this step.

[De novo pyrimidine biosynthesis, glutamine (+ PRPP) => UMP (module M00051, partly present)]
1) L-Glutamine <=> Carbamoyl phosphate. Reaction R00575 (slr1616, carB, carA), as in step 2 of module M00978.
2) Carbamoyl phosphate <=> N-Carbamoyl-L-aspartate. Carbamoyl phosphate + L-Aspartate <=> Orthophosphate + N-Carbamoyl-L-aspartate (R01397, EC 2.1.3.2). Catalysed by aspartate carbamoyltransferase catalytic subunit: pyrB (SYNGTS_1677).
3) N-Carbamoyl-L-aspartate <=> (S)-Dihydroorotate. (S)-Dihydroorotate + H2O <=> N-Carbamoyl-L-aspartate (R01993, EC 3.5.2.3). Catalysed by dihydroorotase: pyrC (SYNGTS_0375), pyrC (SYNGTS_1968).
4) (S)-Dihydroorotate <=> Orotate. (S)-Dihydroorotate + Fumarate <=> Orotate + Succinate (R01867, EC 1.3.98.1). Catalysed by dihydroorotate dehydrogenase (fumarate): sll0744 (SYNGTS_2808). Alternatively: (S)-Dihydroorotate + Quinone <=> Orotate + Hydroquinone (R01868, EC 1.3.5.2). Catalysed by dihydroorotate dehydrogenase: pyrD (SYNGTS_2923).
5) Orotate + 5-Phospho-alpha-D-ribose 1-diphosphate <=> Orotidine 5'-phosphate. Orotidine 5'-phosphate + Diphosphate <=> Orotate + 5-Phospho-alpha-D-ribose 1-diphosphate (R01870, EC 2.4.2.10). Catalysed by orotate phosphoribosyltransferase: umpS (SYNGTS_2114).
6) Orotidine 5'-phosphate <=> UMP. Orotidine 5'-phosphate <=> UMP + CO2 (R00965, EC 4.1.1.23). Catalysed by orotidine-5'-phosphate decarboxylase: pyrF (SYNGTS_1237).

[Shikimate pathway, phosphoenolpyruvate + erythrose-4P => chorismate (module M00022, partly present)]
1) Phosphoenolpyruvate + D-Erythrose 4-phosphate <=> 2-Dehydro-3-deoxy-D-arabino-heptonate 7-phosphate. Phosphoenolpyruvate + D-Erythrose 4-phosphate + H2O <=> 2-Dehydro-3-deoxy-D-arabino-heptonate 7-phosphate + Orthophosphate (R01826, EC 2.5.1.54). Catalysed by 3-deoxy-7-phosphoheptulonate synthase: ccmA (SYNGTS_0304).
2) 2-Dehydro-3-deoxy-D-arabino-heptonate 7-phosphate <=> 3-Dehydroquinate. 2-Dehydro-3-deoxy-D-arabino-heptonate 7-phosphate <=> 3-Dehydroquinate + Orthophosphate (R03083, EC 4.2.3.4). Catalysed by 3-dehydroquinate synthase: aroB (SYNGTS_1493).
3) 3-Dehydroquinate <=> 3-Dehydroshikimate. 3-Dehydroquinate <=> 3-Dehydroshikimate + H2O (R03084, EC 4.2.1.10). Catalysed by 3-dehydroquinate dehydratase II: aroQ (SYNGTS_0824).
4) 3-Dehydroshikimate <=> Shikimate. Reaction R02413. No gene is listed for this step.
5) Shikimate <=> Shikimate 3-phosphate. ATP + Shikimate <=> ADP + Shikimate 3-phosphate (R02412, EC 2.7.1.71). Catalysed by shikimate kinase: aroK (SYNGTS_0235).
6) Shikimate 3-phosphate <=> 5-O-(1-Carboxyvinyl)-3-phosphoshikimate. Phosphoenolpyruvate + Shikimate 3-phosphate <=> Orthophosphate + 5-O-(1-Carboxyvinyl)-3-phosphoshikimate (R03460, EC 2.5.1.19). Catalysed by 3-phosphoshikimate 1-carboxyvinyltransferase: aroA (SYNGTS_1906).
7) 5-O-(1-Carboxyvinyl)-3-phosphoshikimate <=> Chorismate. 5-O-(1-Carboxyvinyl)-3-phosphoshikimate <=> Chorismate + Orthophosphate (R01714, EC 4.2.3.5). Catalysed by chorismate synthase: aroC (SYNGTS_0841).

[Pyrimidine deoxyribonucleotide biosynthesis, UDP => dTTP (module M00938, partly present)]
1) UDP <=> dUDP. Reaction R02018 (nrdA, slr0591), as in step 7 of module M00053.
2) dUDP <=> dUTP. Reaction R02331 (ndkR), as in step 8 of module M00053.
3) dUTP <=> dUMP. Reaction R02100. No gene is listed for this step.
4) dUMP <=> dTMP. 5,10-Methylenetetrahydrofolate + dUMP + NADPH + H+ <=> Tetrahydrofolate + dTMP + NADP+ (R06613, EC 2.1.1.148). Catalysed by thymidylate synthase (FAD): dgt (SYNGTS_0498).
5) dTMP <=> dTDP. ATP + dTMP <=> ADP + dTDP (R02094, EC 2.7.4.9). Catalysed by dTMP kinase: slr0379 (SYNGTS_2135).
6) dTDP <=> dTTP. ATP + dTDP <=> ADP + dTTP (R02093, EC 2.7.4.6). Catalysed by nucleoside-diphosphate kinase: ndkR.

[Methylcitrate cycle (module M00982, partly present)]
1) Oxaloacetate + Propanoyl-CoA <=> 2-Methylcitrate. 2-Methylcitrate + CoA <=> Propanoyl-CoA + Oxaloacetate + H2O (R00931, EC 2.3.3.5). Catalysed by 2-methylcitrate synthase: gltA.
2) 2-Methylcitrate <=> 2-Methyl-trans-aconitate. Reaction R11263. No gene is listed for this step.
3) 2-Methyl-trans-aconitate <=> (Z)-But-2-ene-1,2,3-tricarboxylate. Reaction R11264. No gene is listed for this step.
4) (Z)-But-2-ene-1,2,3-tricarboxylate <=> (2S,3R)-3-Hydroxybutane-1,2,3-tricarboxylate. (2S,3R)-3-Hydroxybutane-1,2,3-tricarboxylate <=> (Z)-But-2-ene-1,2,3-tricarboxylate + H2O (R04425, EC 4.2.1.99). Catalysed by aconitate hydratase 2 / 2-methylisocitrate dehydratase: slr0665.
5) (2S,3R)-3-Hydroxybutane-1,2,3-tricarboxylate <=> Succinate. Reaction R00409. No gene is listed for this step.
6) Succinate <=> Fumarate. Reaction R02164 (frdA, sdhB, hdrB), as in step 8 of module M00009.
7) Fumarate <=> (S)-Malate. Reaction R01082 (fumC), as in step 9 of module M00009.
8) (S)-Malate <=> Oxaloacetate. Reaction R00342 (citH), as in step 2 of module M00168.

[Pantothenate biosynthesis, valine/L-aspartate => pantothenate (module M00119, partly present)]
1) L-Valine <=> 3-Methyl-2-oxobutanoic acid. Reaction R01214 (ilvE), as in step 5 of module M00019.
2) 3-Methyl-2-oxobutanoic acid <=> 2-Dehydropantoate. 5,10-Methylenetetrahydrofolate + 3-Methyl-2-oxobutanoic acid + H2O <=> Tetrahydrofolate + 2-Dehydropantoate (R01226, EC 2.1.2.11). Catalysed by 3-methyl-2-oxobutanoate hydroxymethyltransferase: panB (SYNGTS_2850).
3) 2-Dehydropantoate <=> (R)-Pantoate. Reaction R02472. No gene is listed for this step.
4) New starting compound: L-Aspartate <=> beta-Alanine. L-Aspartate <=> beta-Alanine + CO2 (R00489, EC 4.1.1.11, 4.1.1.15). Catalysed by aspartate 1-decarboxylase: panD (SYNGTS_2506); glutamate decarboxylase: gad (SYNGTS_0488).
5) (R)-Pantoate + beta-Alanine <=> Pantothenate. ATP + (R)-Pantoate + beta-Alanine <=> AMP + Diphosphate + Pantothenate (R02473, EC 6.3.2.1). Catalysed by pantoate ligase / CMP/dCMP kinase: panC_kcy (SYNGTS_1590).

[Molybdenum cofactor biosynthesis, GTP => molybdenum cofactor (module M00880, partly present)]
1) GTP <=> (8S)-3',8-Cyclo-7,8-dihydroguanosine 5'-triphosphate. GTP + S-Adenosyl-L-methionine + Reduced acceptor <=> (8S)-3',8-Cyclo-7,8-dihydroguanosine 5'-triphosphate + 5'-Deoxyadenosine + L-Methionine + Acceptor (R09394, EC 4.1.99.22). Catalysed by GTP 3',8-cyclase: moaA (SYNGTS_2488).
2) (8S)-3',8-Cyclo-7,8-dihydroguanosine 5'-triphosphate <=> Precursor Z. (8S)-3',8-Cyclo-7,8-dihydroguanosine 5'-triphosphate + H2O <=> Precursor Z + Diphosphate (R11372, EC 4.6.1.17). Catalysed by cyclic pyranopterin monophosphate synthase: moaC (SYNGTS_2489).
3) Precursor Z <=> Molybdopterin. Precursor Z + 2 Thiocarboxy-[sulfur-carrier protein] <=> Molybdopterin + 2 Sulfur-carrier protein (R09395, EC 2.8.1.12). Catalysed by molybdopterin synthase catalytic subunit: moaE (SYNGTS_2491).
4) Molybdopterin <=> Adenylated molybdopterin. Reaction R09726. No gene is listed for this step.
5) Adenylated molybdopterin <=> Molybdoenzyme molybdenum cofactor. Adenylated molybdopterin + Molybdate <=> Molybdoenzyme molybdenum cofactor + AMP + H2O (R09735, EC 2.10.1.1). Catalysed by molybdopterin molybdotransferase: moeA (SYNGTS_2487).

[Adenine ribonucleotide degradation, AMP => Urate (module M00958, partly present)]
1) AMP <=> IMP. Reaction R00181. No gene is listed for this step.
2) IMP <=> Inosine. IMP + H2O <=> Inosine + Orthophosphate (R01126, EC 3.1.3.5). Catalysed by 5'/3'-nucleotidase: surE (SYNGTS_0906), surE (SYNGTS_3122); 5'-nucleotidase / UDP-sugar diphosphatase: slr0306 (SYNGTS_2710).
3) From the substrate of step 1: AMP <=> Adenosine. AMP + H2O <=> Adenosine + Orthophosphate (R00183, EC 3.1.3.5). Catalysed by 5'/3'-nucleotidase: surE; 5'-nucleotidase / UDP-sugar diphosphatase: slr0306.
4) Adenosine <=> Inosine. Adenosine + H2O <=> Inosine + Ammonia (R01560, EC 3.5.4.4). Catalysed by purine-nucleoside/S-methyl-5'-thioadenosine phosphorylase / adenosine deaminase: slr1573 (SYNGTS_3010).
5) Inosine <=> Hypoxanthine. Inosine + Orthophosphate <=> Hypoxanthine + alpha-D-Ribose 1-phosphate (R01863, EC 2.4.2.1). Catalysed by purine-nucleoside/S-methyl-5'-thioadenosine phosphorylase / adenosine deaminase: slr1573.
6) Hypoxanthine <=> Xanthine. Reaction R01768 or R01769. No gene is listed for this step.
7) Xanthine <=> Urate. Reaction R02103 or R02107. No gene is listed for this step.

[Phenylalanine biosynthesis, chorismate => phenylpyruvate => phenylalanine (module M00024, partly present)]
1) Chorismate <=> Prephenate (R01715, EC 5.4.99.5). Catalysed by chorismate mutase: aroH (SYNGTS_2666).
2) Prephenate <=> Phenylpyruvate. Prephenate <=> Phenylpyruvate + H2O + CO2 (R01373, EC 4.2.1.51). Catalysed by prephenate dehydratase: pheA (SYNGTS_0247).
3) Phenylpyruvate <=> L-Phenylalanine. L-Phenylalanine + 2-Oxoglutarate <=> Phenylpyruvate + L-Glutamate (R00694, EC 2.6.1.1, 2.6.1.9). Catalysed by aspartate aminotransferase: aspC (SYNGTS_2297); histidinol-phosphate aminotransferase: hisC.

[GABA (gamma-Aminobutyrate) shunt (module M00027, partly present)]
1) L-Glutamate <=> 4-Aminobutanoate. L-Glutamate <=> 4-Aminobutanoate + CO2 (R00261, EC 4.1.1.15). Catalysed by glutamate decarboxylase: gad.
2) 4-Aminobutanoate <=> Succinate semialdehyde. Reaction R01648 or R10178. No gene is listed for this step.
3) Succinate semialdehyde <=> Succinate. Succinate semialdehyde + NAD+ + H2O <=> Succinate + NADH + H+ (R00713, EC 1.2.1.16). Catalysed by succinate-semialdehyde dehydrogenase / glutarate-semialdehyde dehydrogenase: gabD (SYNGTS_2126). Alternatively: Succinate semialdehyde + NADP+ + H2O <=> Succinate + NADPH + H+ (R00714, EC 1.2.1.16, 1.2.1.79). Catalysed by succinate-semialdehyde dehydrogenase / glutarate-semialdehyde dehydrogenase: gabD.

[Methionine degradation (module M00035, partly present)]
1) L-Methionine <=> S-Adenosyl-L-methionine. Orthophosphate + Diphosphate + S-Adenosyl-L-methionine <=> ATP + L-Methionine + H2O (R00177, EC 2.5.1.6). Catalysed by S-adenosylmethionine synthetase: metX (SYNGTS_0311).
2) S-Adenosyl-L-methionine <=> S-Adenosyl-L-homocysteine. S-Adenosyl-L-methionine + DNA cytosine <=> S-Adenosyl-L-homocysteine + 5-Methylcytosine in DNA (R04858, EC 2.1.1.37). Catalysed by DNA (cytosine-5)-methyltransferase 1: slr0214 (SYNGTS_2246).
3) S-Adenosyl-L-homocysteine <=> L-Homocysteine. S-Adenosyl-L-homocysteine + H2O <=> Adenosine + L-Homocysteine (R00192, EC 3.13.2.1). Catalysed by adenosylhomocysteinase: ahcY (SYNGTS_1504).
4) L-Serine + L-Homocysteine <=> L-Cystathionine. Reaction R01290. No gene is listed for this step.

[C1-unit interconversion, prokaryotes (module M00140, partly present)]
1) Tetrahydrofolate <=> 5,10-Methylenetetrahydrofolate. 5,10-Methylenetetrahydrofolate + Glycine + H2O <=> Tetrahydrofolate + L-Serine (R00945, EC 2.1.2.1). Catalysed by glycine hydroxymethyltransferase: gylA (SYNGTS_0549).
2) 5,10-Methylenetetrahydrofolate <=> 5,10-Methenyltetrahydrofolate. 5,10-Methylenetetrahydrofolate + NADP+ <=> 5,10-Methenyltetrahydrofolate + NADPH (R01220, EC 1.5.1.5). Catalysed by methylenetetrahydrofolate dehydrogenase (NADP+) / methenyltetrahydrofolate cyclohydrolase: folD (SYNGTS_2175).
3) 5,10-Methenyltetrahydrofolate <=> 10-Formyltetrahydrofolate. 5,10-Methenyltetrahydrofolate + H2O <=> 10-Formyltetrahydrofolate + H+ (R01655, EC 3.5.4.9). Catalysed by methylenetetrahydrofolate dehydrogenase (NADP+) / methenyltetrahydrofolate cyclohydrolase: folD.
4) 10-Formyltetrahydrofolate <=> Tetrahydrofolate. Reaction R00943. No gene is listed for this step.

[Isoleucine biosynthesis, pyruvate => 2-oxobutanoate (module M00535, partly present)]
1) Pyruvate <=> (R)-2-Methylmalate. Reaction R07399. No gene is listed for this step.
2) (R)-2-Methylmalate <=> 2-Methylmaleate. (R)-2-Methylmalate <=> 2-Methylmaleate + H2O (R03896, EC 4.2.1.35). Catalysed by 3-isopropylmalate/(R)-2-methylmalate dehydratase large subunit: leuC; 3-isopropylmalate/(R)-2-methylmalate dehydratase small subunit: leuD.
3) 2-Methylmaleate <=> D-erythro-3-Methylmalate. 2-Methylmaleate + H2O <=> D-erythro-3-Methylmalate (R03898, EC 4.2.1.35). Catalysed by 3-isopropylmalate/(R)-2-methylmalate dehydratase large subunit: leuC; 3-isopropylmalate/(R)-2-methylmalate dehydratase small subunit: leuD.
4) D-erythro-3-Methylmalate <=> 2-Oxobutanoate. 2-Oxobutanoate + CO2 + NADH + H+ <=> D-erythro-3-Methylmalate + NAD+ (R00994, EC 1.1.1.85). Catalysed by 3-isopropylmalate dehydrogenase: leuB.

[Guanine ribonucleotide degradation, GMP => Urate (module M00959, partly present)]
1) GMP <=> Guanosine. GMP + H2O <=> Guanosine + Orthophosphate (R01227, EC 3.1.3.5). Catalysed by 5'/3'-nucleotidase: surE; 5'-nucleotidase / UDP-sugar diphosphatase: slr0306.
2) Guanosine <=> Guanine. Guanosine + Orthophosphate <=> Guanine + alpha-D-Ribose 1-phosphate (R02147, EC 2.4.2.1). Catalysed by purine-nucleoside/S-methyl-5'-thioadenosine phosphorylase / adenosine deaminase: slr1573.
3) Guanine <=> Xanthine. Guanine + H2O <=> Xanthine + Ammonia (R01676, EC 3.5.4.3). Catalysed by guanine deaminase: sll0051 (SYNGTS_2337).
4) Xanthine <=> Urate. Reaction R02103 or R02107. No gene is listed for this step.

[Thiamine biosynthesis, archaea, AIR (+ NAD+) => TMP/TPP (module M00896, partly present)]
1) Glycine + NAD+ <=> ADP-5-ethyl-4-methylthiazole-2-carboxylate. Reaction R12026. No gene is listed for this step.
2) ADP-5-ethyl-4-methylthiazole-2-carboxylate <=> 2-(2-Carboxy-4-methylthiazol-5-yl)ethyl phosphate. Reaction R10711. No gene is listed for this step.
3) New starting compound: Aminoimidazole ribotide <=> 4-Amino-2-methyl-5-(phosphooxymethyl)pyrimidine. Aminoimidazole ribotide + S-Adenosyl-L-methionine <=> 4-Amino-2-methyl-5-(phosphooxymethyl)pyrimidine + 5'-Deoxyadenosine + L-Methionine + Formate + CO (R03472, EC 4.1.99.17). Catalysed by phosphomethylpyrimidine synthase: thiC (SYNGTS_2694).
4) 4-Amino-2-methyl-5-(phosphooxymethyl)pyrimidine <=> 4-Amino-5-hydroxymethyl-2-methylpyrimidine diphosphate. Reaction R04509. No gene is listed for this step.
5) 4-Amino-5-hydroxymethyl-2-methylpyrimidine diphosphate + 2-(2-Carboxy-4-methylthiazol-5-yl)ethyl phosphate <=> Thiamin monophosphate. 4-Amino-5-hydroxymethyl-2-methylpyrimidine diphosphate + 2-(2-Carboxy-4-methylthiazol-5-yl)ethyl phosphate <=> Thiamin monophosphate + Diphosphate + CO2 (R10712, EC 2.5.1.3). Catalysed by thiamine-phosphate pyrophosphorylase: thiE (SYNGTS_0407).
6) Thiamin monophosphate <=> Thiamin diphosphate. ATP + Thiamin monophosphate <=> ADP + Thiamin diphosphate (R00617, EC 2.7.4.16). Catalysed by thiamine-monophosphate kinase: slr1787 (SYNGTS_0226).

[Polyamine biosynthesis, arginine => agmatine => putrescine => spermidine (module M00133, partly present)]
1) L-Arginine <=> Agmatine. L-Arginine <=> Agmatine + CO2 (R00566, EC 4.1.1.19). Catalysed by arginine decarboxylase: speA (SYNGTS_0009), speA (SYNGTS_2979).
2) Agmatine <=> Putrescine. Agmatine + H2O <=> Putrescine + Urea (R01157, EC 3.5.3.11). Catalysed by agmatinase: speB (SYNGTS_0723).
3) New starting compound: S-Adenosyl-L-methionine <=> S-Adenosylmethioninamine. Reaction R00178. No gene is listed for this step.
4) S-Adenosylmethioninamine + Putrescine <=> Spermidine. Reaction R01920. No gene is listed for this step.

[Acylglycerol degradation (module M00098, partly present)]
1) Triacylglycerol <=> 1,2-Diacyl-sn-glycerol. Triacylglycerol + H2O <=> 1,2-Diacyl-sn-glycerol + Fatty acid (R02250, EC 3.1.1.3). Catalysed by triacylglycerol lipase: sll1969 (SYNGTS_0829).
2) 1,2-Diacyl-sn-glycerol <=> 1-Acylglycerol. 1,2-Diacyl-sn-glycerol + H2O <=> 1-Acylglycerol + Fatty acid (R02687, EC 3.1.1.3). Catalysed by triacylglycerol lipase: sll1969.
3) 1-Acylglycerol <=> Glycerol. Reaction R01351. No gene is listed for this step.

[Triacylglycerol biosynthesis (module M00089, partly present)]
1) sn-Glycerol 3-phosphate <=> 1-Acyl-sn-glycerol 3-phosphate. Reaction R00851. No gene is listed for this step.
2) 1-Acyl-sn-glycerol 3-phosphate <=> Phosphatidate. Phosphatidate + CoA <=> 1-Acyl-sn-glycerol 3-phosphate + Acyl-CoA (R02241, EC 2.3.1.51). Catalysed by 1-acyl-sn-glycerol-3-phosphate acyltransferase: sll1848 (SYNGTS_2031).
3) Phosphatidate <=> 1,2-Diacyl-sn-glycerol. Reaction R02239. No gene is listed for this step.
4) 1,2-Diacyl-sn-glycerol <=> Triacylglycerol. Triacylglycerol + CoA <=> 1,2-Diacyl-sn-glycerol + Acyl-CoA (R02251, EC 2.3.1.20). Catalysed by diacylglycerol/phytol O-acyltransferase: slr2103 (SYNGTS_1421).

[Glycogen degradation, glycogen => glucose-6P (module M00855, partly present)]
1) Starch <=> D-Glucose 1-phosphate. Starch + Orthophosphate <=> Amylose + D-Glucose 1-phosphate (R02111, EC 2.4.1.1). Catalysed by glycogen phosphorylase: glgP (SYNGTS_0977), glgP (SYNGTS_1012); 4-alpha-glucanotransferase: malQ (SYNGTS_0224).
2) D-Glucose 1-phosphate <=> D-Glucose 6-phosphate (R08639, EC 5.4.2.2). Catalysed by phosphoglucomutase: pgm (SYNGTS_3053).

[CDP-Abe biosynthesis, Glc-1P => CDP-Abe (module M01030, partly present)]
1) D-Glucose 1-phosphate <=> CDP-glucose. CTP + D-Glucose 1-phosphate <=> Diphosphate + CDP-glucose (R00956, EC 2.7.7.33). Catalysed by glucose-1-phosphate cytidylyltransferase: rfbF (SYNGTS_0325).
2) CDP-glucose <=> CDP-4-dehydro-6-deoxy-D-glucose. CDP-glucose <=> CDP-4-dehydro-6-deoxy-D-glucose + H2O (R02426, EC 4.2.1.45). Catalysed by CDP-glucose 4,6-dehydratase: rfbG (SYNGTS_0326).
3) CDP-4-dehydro-6-deoxy-D-glucose <=> CDP-4-dehydro-3,6-dideoxy-D-glucose. Reaction R03391 or R03392. No gene is listed for this step.
4) CDP-4-dehydro-3,6-dideoxy-D-glucose <=> CDP-abequose. Reaction R08711. No gene is listed for this step.

[UDP-Xyl/L-Ara biosynthesis, UDP-Glc => UDP-Xyl => UDP-L-Ala (module M00997, partly present)]
1) UDP-glucose <=> UDP-glucuronate. UDP-glucose + H2O + 2 NAD+ <=> UDP-glucuronate + 2 NADH + 2 H+ (R00286, EC 1.1.1.22). Catalysed by UDPglucose 6-dehydrogenase: slr1299 (SYNGTS_0273).
2) UDP-glucuronate <=> UDP-D-xylose. UDP-glucuronate <=> UDP-D-xylose + CO2 (R01384, EC 4.1.1.35). Catalysed by UDP-glucuronate decarboxylase: rfbB (SYNGTS_1536).
3) UDP-D-xylose <=> UDP-L-arabinose. Reaction R01473. No gene is listed for this step.

[Further reactions]
3-Oxohexanoyl-CoA <=> Butanoyl-CoA + Acetyl-CoA. Acetyl-CoA + Butanoyl-CoA <=> CoA + 3-Oxohexanoyl-CoA (R01177, EC 2.3.1.9). Catalysed by acetyl-CoA C-acetyltransferase: thl (SYNGTS_1306).
Acetoacetyl-CoA <=> Acetyl-CoA. 2 Acetyl-CoA <=> CoA + Acetoacetyl-CoA (R00238, EC 2.3.1.9). Catalysed by acetyl-CoA C-acetyltransferase: thl.
trans,trans-Farnesyl diphosphate <=> Presqualene diphosphate. 2 trans,trans-Farnesyl diphosphate <=> Diphosphate + Presqualene diphosphate (R00702, EC 2.5.1.21). Catalysed by farnesyl-diphosphate farnesyltransferase: sll0513 (SYNGTS_2857).
Presqualene diphosphate <=> Squalene. Presqualene diphosphate + NADPH + H+ <=> Diphosphate + Squalene + NADP+ (R02872, EC 2.5.1.21). Catalysed by farnesyl-diphosphate farnesyltransferase: sll0513.
Pyruvate <=> Phosphoenolpyruvate. ATP + Pyruvate + H2O <=> AMP + Phosphoenolpyruvate + Orthophosphate (R00199, EC 2.7.9.2). Catalysed by pyruvate, water dikinase: ppsA (SYNGTS_2705).
Acetoacetyl-CoA <=> (R)-3-Hydroxybutanoyl-CoA. (R)-3-Hydroxybutanoyl-CoA + NADP+ <=> Acetoacetyl-CoA + NADPH + H+ (R01977, EC 1.1.1.36). Catalysed by acetoacetyl-CoA reductase: fabG (SYNGTS_1307).
2-Oxoglutarate <=> L-Glutamate. L-Glutamate + NADP+ + H2O <=> 2-Oxoglutarate + Ammonia + NADPH + H+ (R00248, EC 1.4.1.13, 1.4.1.4). Catalysed by glutamate dehydrogenase (NADP+): gdhA (SYNGTS_2793); glutamate synthase (NADPH) small chain: gltD (SYNGTS_0201).
5'-Methylthioadenosine <=> S-Methyl-5-thio-D-ribose 1-phosphate. 5'-Methylthioadenosine + Orthophosphate <=> Adenine + S-Methyl-5-thio-D-ribose 1-phosphate (R01402, EC 2.4.2.28). Catalysed by 5'-methylthioadenosine phosphorylase: sll0135 (SYNGTS_1998); purine-nucleoside/S-methyl-5'-thioadenosine phosphorylase / adenosine deaminase: slr1573.
S-Methyl-5-thio-D-ribose 1-phosphate <=> S-Methyl-5-thio-D-ribulose 1-phosphate (R04420, EC 5.3.1.23). Catalysed by methylthioribose-1-phosphate isomerase: mtnA (SYNGTS_2030).
trans-Anhydromevalonate 5-phosphate <=> Isopentenyl phosphate. trans-Anhydromevalonate 5-phosphate <=> Isopentenyl phosphate + CO2 (R12895, EC 4.1.1.126). Catalysed by flavin prenyltransferase: ubiX (SYNGTS_0182).
(5S,6S)-6-Amino-5-hydroxycyclohexa-1,3-diene-1-carboxylate <=> (1R,6S)-6-Amino-5-oxocyclohex-2-ene-1-carboxylate (R09707, EC 5.3.3.17). Catalysed by trans-2,3-dihydro-3-hydroxyanthranilate isomerase: slr1019 (SYNGTS_0576).
Dolichyl phosphate D-mannose + [Protein]-L-serine <=> (Man)1 (Ser/Thr)1. Dolichyl phosphate D-mannose + [Protein]-L-serine <=> Dolichyl phosphate + G13027 (R07620, EC 2.4.1.109). Catalysed by dolichyl-phosphate-mannose-protein mannosyltransferase: slr1050 (SYNGTS_0459).
5-Oxopentanoate <=> Glutarate. 5-Oxopentanoate + NAD+ + H2O <=> Glutarate + NADH + H+ (R02401, EC 1.2.1.20). Catalysed by succinate-semialdehyde dehydrogenase / glutarate-semialdehyde dehydrogenase: gabD.
(S)-2-Hydroxyglutarate <=> 2-Oxoglutarate. (S)-2-Hydroxyglutarate + Quinone <=> 2-Oxoglutarate + Hydroquinone (R12217, EC 1.1.5.13). Catalysed by (S)-2-hydroxyglutarate dehydrogenase: sll1495 (SYNGTS_2994).
D-Glycerate <=> 2-Phospho-D-glycerate. D-Glycerate + ATP <=> 2-Phospho-D-glycerate + ADP (R08572, EC 2.7.1.165). Catalysed by glycerate 2-kinase: slr1840 (SYNGTS_0874).
